Lactobacillus gasseri 130918 (Tjmoutinho/Lactobacillus): Tyrosine metabolism
Organism: Lactobacillus gasseri 130918
4 reactions and 4 genes.
The model file names no subsystems; reactions are grouped by the subsystem or pathway that their identifiers have in BiGG, VMH, KEGG or MetaCyc, so a group may be only a fragment of its pathway.

reaction | equation | compartment | EC | gene rule | PMID
L-tyrosine carboxy-lyase (tyramine-forming) | H+ + L-Tyrosine → CO2 + Tyramine | cytosol | 4.1.1.25, 4.1.1.28 | 1403312_._3_._peg_._1022 | -
3,4-Dihydroxy-L-phenylalanine carboxy-lyase | H+ + L-Dopa ⇌ CO2 + Dopamine | cytosol | 4.1.1.25, 4.1.1.28 | 1403312_._3_._peg_._1022 | -
4-Hydroxyphenylpyruvate:oxygen oxidoreductase (decarboxylating) | O2 + 2 p-hydroxyphenylpyruvate ⇌ 2 CO2 + 2 4-Hydroxyphenylacetate | cytosol | 1.2.3.13 | 1403312_._3_._peg_._1848 | -
3,4-Dihydroxyphenylethyleneglycol:NAD+ oxidoreductase | NAD + 3,4-Dihydroxyphenylethyleneglycol ⇌ NADH + H+ + 3,4-Dihydroxymandelaldehyde | cytosol | 1.1.1.1 | 1403312_._3_._peg_._1868 or 1403312_._3_._peg_._347 | -